AGORA2 Corynebacteriumruchotii ATCC 33806, a genome-scale metabolic model of Corynebacteriumruchotii ATCC 33806: subsystems with one or two reactions
Reactions are grouped by the subsystem they have in other AGORA2 strains.

1. 3-Hydroxypropionyl-CoA hydro-lyase
   3-hydroxypropanoyl-CoA(4-) <-> H2O + acryloyl-CoA(4-)  (cytoplasm)
   Genes: CORMATOL_RS13130
Subsystem: Carbon fixation pathways in prokaryotes

1. L-arabinitol:NADP oxidoreductase, EC 1.1.1.21
   L-arabinitol + NADP+ <-> L-arabinose + H+ + NADPH  (cytoplasm)
   Genes: CORMATOL_RS13135
Subsystem: Pentose and glucuronate interconversions

1. Acetyl Coenzyme A Carboxylase, EC 6.4.1.2
   Acetyl-CoA + ATP + Bicarbonate -> ADP + H+ + Malonyl-CoA + phosphate  (cytoplasm)
   Genes: CORMATOL_RS11135
2. Malonyl Coenzyme A-Acp Transacylase, EC 2.3.1.85
   acyl carrier protein + Malonyl-CoA <-> CoA + Malonyl-[acyl-carrier protein]  (cytoplasm)
Subsystem: Fatty acid oxidation

1. Alanyl Aminopeptidase (Cys-Gly), EC 3.4.11.1, 3.4.11.2, 3.4.11.23, 3.4.13.-, 3.4.13.18
   L-cysteinylglycine + H2O -> L-cysteine + Glycine  (cytoplasm)
   Genes: CORMATOL_RS04600 or CORMATOL_RS01955 or CORMATOL_RS07850 or CORMATOL_RS05470 or CORMATOL_RS06850 or CORMATOL_RS10090
2. Gamma-glutamyltransferase, EC 2.3.2.2
   L-cysteinylglycine + L-glutamate -> Reduced glutathione + H2O  (cytoplasm)
Subsystem: Glutathione metabolism

1. biotin-carboxyl-carrier-protein:carbon-dioxide ligase (ADP-forming)
   Holocarboxylase (biotin covalent bound to Lys residue of apoC) + ATP + Bicarbonate -> ADP + Carboxybiotin-carboxyl-carrier protein + H+ + phosphate  (cytoplasm)
   Genes: CORMATOL_RS02500 and unknown genes and CORMATOL_RS02500
2. Biotin synthase, EC 2.8.1.6
   S-Adenosyl-L-methionine + Dethiobiotin + Sulfur -> Biotin + 5-Deoxyadenosine + H+ + L-methionine  (cytoplasm)
   Genes: CORMATOL_RS03755
Subsystem: Biotin metabolism

1. Acylamide aminohydrolase, EC 3.5.1.4
   Benzamide + H2O -> benzoate + Ammonium  (cytoplasm)
   Genes: CORMATOL_RS11510
Subsystem: Aminobenzoate degradation

1. 4-carboxymuconolactone decarboxylase, EC 4.1.1.44
   2-Carboxy-2,5-dihydro-5-oxofuran-2-acetate + H+ -> 5-Oxo-4,5-dihydrofuran-2-acetate + CO2  (cytoplasm)
   Genes: CORMATOL_RS12360
2. 3-oxoadipate enol-lactone hydrolase, EC 3.1.1.24
   5-Oxo-4,5-dihydrofuran-2-acetate + H2O -> 3-Oxoadipate + H+  (cytoplasm)
   Genes: CORMATOL_RS09580
Subsystem: Benzoate degradation

1. DUTP Diphosphatase, EC 3.6.1.-, 3.6.1.23, 3.6.1.9
   dUTP + H2O -> dUMP + H+ + Diphosphate  (cytoplasm)
   Genes: CORMATOL_RS05120
Subsystem: Pyrimidine catabolism

1. Glucose-1-Phosphate Thymidylyltransferase, EC 2.7.7.24
   dTTP + D-Glucose 1-phosphate + H+ -> dTDP-glucose(2-) + Diphosphate  (cytoplasm)
   Genes: CORMATOL_RS00910
2. DTDPglucose 4, 6-Dehydratase, EC 4.2.1.46
   dTDP-glucose(2-) -> dTDP-4-dehydro-6-deoxy-alpha-D-glucose(2-) + H2O  (cytoplasm)
   Genes: CORMATOL_RS00920
Subsystem: Nucleotide sugar metabolism

1. glutamyl-tRNA reductase, EC 1.2.1.70
   L-Glutamyl-tRNA(Glu) + H+ + NADPH -> L-Glutamate 1-semialdehyde + NADP+ + tRNA (Glu)  (cytoplasm)
   Genes: CORMATOL_RS01065
2. Glutamyl-tRNA synthetase, EC 6.1.1.17
   ATP + L-glutamate + tRNA (Glu) -> AMP + L-Glutamyl-tRNA(Glu) + Diphosphate  (cytoplasm)
   Genes: CORMATOL_RS11245
Subsystem: tRNA Charging

1. Glyoxylate Oxidase
   glyoxylate + H2O + NAD+ -> 2 H+ + NADH + oxalate(2-)  (cytoplasm)
   Genes: CORMATOL_RS01015
2. Phosphoglycolate Phosphatase, EC 3.1.3.18
   2-phosphonatoglycolate(3-) + H2O -> glycolate + phosphate  (cytoplasm)
   Genes: CORMATOL_RS07650
Subsystem: Glyoxylate and dicarboxylate metabolism

1. GTP Cyclohydrolase I, EC 3.5.4.16
   GTP + H2O -> 7,8-dihydroneopterin 3-triphosphate(4-) + Formate + H+  (cytoplasm)
   Genes: CORMATOL_RS08885
Subsystem: Tetrahydrobiopterin metabolism

1. Carboxylic Acid Dissociation, EC 4.2.1.1
   CO2 + H2O <-> H+ + Bicarbonate  (cytoplasm)
   Genes: CORMATOL_RS08980
Subsystem: Miscellaneous

1. isochorismatase, EC 3.3.2.1
   H2O + Isochorismate -> 2,3-Dihydro-2,3-dihydroxybenzoate + Pyruvate  (cytoplasm)
   Genes: CORMATOL_RS01665
Subsystem: Biosynthesis of siderophore group nonribosomal peptides

1. Isopentenyl-Diphosphate D-Isomerase, EC 5.3.3.2
   Isopentenyl diphosphate <-> Dimethylallyl diphosphate  (cytoplasm)
   Genes: CORMATOL_RS04050 or CORMATOL_RS07250
Subsystem: Squalene and cholesterol synthesis

1. Inorganic Diphosphatase, EC 3.6.1.1
   H2O + Diphosphate -> H+ + 2 phosphate  (cytoplasm)
   Genes: CORMATOL_RS08855
Subsystem: Oxidative phosphorylation

1. NADPH protein-disulfide oxidoreductase
   NADP+ + Protein dithiol <-> H+ + NADPH + Protein disulfide  (cytoplasm)
   Genes: CORMATOL_RS01040 or CORMATOL_RS12265 or CORMATOL_RS05075 or CORMATOL_RS07945 or CORMATOL_RS12830
2. Peptide-methionine thioredoxin-disulfide S-oxidoreductase
   H2O + Peptide-L-methionine + Oxidized thioredoxin <-> Peptide-L-methionine (R)-S-oxide + Reduced thioredoxin  (cytoplasm)
   Genes: CORMATOL_RS05180
Subsystem: Others

1. dTDP-4-dehydrorhamnose reductase, reversible, EC 1.1.1.133
   dTDP-4-dehydro-6-deoxy-L-mannose(2-) + H+ + NADPH <-> dTDP-L-rhamnose + NADP+  (cytoplasm)
   Genes: CORMATOL_RS00915
Subsystem: Lipopolysaccharide biosynthesis

1. Xanthosine-5-Phosphate:Ammonia Ligase (AMP-Forming), EC 6.3.4.1
   ATP + Ammonium + Xanthosine 5-phosphate -> AMP + GMP + 2 H+ + Diphosphate  (cytoplasm)
Subsystem: Bile acid synthesis